Glycine, serine and threonine metabolism in Acinetobacter baylyi ADP1
Subsystem of Published model iAbaylyiV4, a genome-scale metabolic model of Acinetobacter baylyi ADP1. It holds 3 reactions and 4 genes.
The model file names no subsystems; reactions are grouped by the subsystem or pathway that their identifiers have in BiGG, VMH, KEGG or MetaCyc, so a group may be only a fragment of its pathway.

1. phosphoserine phosphatase (PSERPHOSPHA-RXN)
   3-phospho-serine + h2o → phosphate + l-serine  (cytosol)
   Genes: serB [ACIAD3567]

2. tryptophan synthase (TRYPSYN-RXN)
   indole-3-glycerol-phosphate + l-serine → glyceraldehyde-3-phosphate + l-tryptophan + h2o  (cytosol)
   Genes: trpA [ACIAD0642] and trpB [ACIAD0636]

3. d-serine dehydratase (DSERDEAM-RXN)
   d-serine → nh4+ + pyruvate  (cytosol)
   Genes: ACIAD_RS04830 [ACIAD1048]

Genes: serB, trpA, trpB, ACIAD_RS04830